One subsystem of KBase model GCF_000018145.1, a genome-scale metabolic model of Dinoroseobacter shibae DFL 12 = DSM 16493: 24 reactions and 23 genes.
The model file names no subsystems; reactions are grouped by the subsystem or pathway that their identifiers have in BiGG, VMH, KEGG or MetaCyc, so a group may be only a fragment of its pathway.

1. L-Arginine iminohydrolase, EC 3.5.3.6
   H2O + L-Arginine => NH3 + Citrulline  (cytosol)
   Genes: DSHI_RS02210

2. N2-Acetyl-L-ornithine:2-oxoglutarate aminotransferase, EC 2.6.1.11
   2-Oxoglutarate + N-Acetylornithine <=> L-Glutamate + 2-Acetamido-5-oxopentanoate  (cytosol)
   Genes: DSHI_RS04080

3. ATP:L-glutamate 5-phosphotransferase, EC 2.7.2.11
   ATP + L-Glutamate <=> ADP + L-Glutamyl 5-phosphate  (cytosol)
   Genes: DSHI_RS07470

4. L-glutamate-5-semialdehyde:NADP+ 5-oxidoreductase (phosphorylating), EC 1.2.1.41
   NADPH + H+ + L-Glutamyl 5-phosphate => NADP + Phosphate + L-Glutamate5-semialdehyde  (cytosol)
   Genes: DSHI_RS07480

5. L-glutamate 5-semialdehyde dehydratase (spontaneous)
   L-Glutamate5-semialdehyde => H2O + H+ + 1-Pyrroline-5-carboxylate  (cytosol)

6. Proline dehydrogenase, EC 1.5.99.8
   FAD + L-Proline <=> FADH2 + 1-Pyrroline-5-carboxylate  (cytosol)
   Genes: DSHI_RS11750

7. L-Proline:NADP+ 5-oxidoreductase, EC 1.5.1.2
   NADP + L-Proline <=> NADPH + 2 H+ + 1-Pyrroline-5-carboxylate  (cytosol)
   Genes: DSHI_RS13425

8. L-Proline:NAD+ 5-oxidoreductase, EC 1.5.1.2
   NAD + L-Proline <=> NADH + 2 H+ + 1-Pyrroline-5-carboxylate  (cytosol)
   Genes: DSHI_RS13425

9. L-Glutamate 5-semialdehyde:NAD+ oxidoreductase, EC 1.2.1.88, 1.5.1.12
   H2O + NAD + L-Glutamate5-semialdehyde => NADH + L-Glutamate + 2 H+  (cytosol)
   Genes: DSHI_RS11750

10. Acetyl-CoA:L-glutamate N-acetyltransferase, EC 2.3.1.1
   Acetyl-CoA + L-Glutamate => CoA + H+ + N-Acetyl-L-glutamate  (cytosol)
   Genes: DSHI_RS18040

11. N2-Acetyl-L-ornithine:L-glutamate N-acetyltransferase, EC 2.3.1.35
   L-Glutamate + N-Acetylornithine <=> Ornithine + N-Acetyl-L-glutamate  (cytosol)
   Genes: DSHI_RS18040

12. L-ornithine ammonia-lyase (cyclizing; L-proline-forming), EC 4.3.1.12
   Ornithine => NH3 + L-Proline  (cytosol)
   Genes: DSHI_RS11745 and DSHI_RS04550

13. N2-Acetyl-L-ornithine amidohydrolase, EC 3.5.1.14, 3.5.1.16
   H2O + N-Acetylornithine <=> Acetate + Ornithine  (cytosol)
   Genes: DSHI_RS15325

14. Carbamoyl-phosphate:L-ornithine carbamoyltransferase, EC 2.1.3.3
   Ornithine + Carbamoylphosphate => Phosphate + H+ + Citrulline  (cytosol)
   Genes: DSHI_RS02215 and DSHI_RS04070

15. L-ornithine carboxy-lyase (putrescine-forming), EC 4.1.1.17
   Ornithine + H+ => CO2 + Putrescine  (cytosol)

16. ATP:N-acetyl-L-glutamate 5-phosphotransferase, EC 2.7.2.8
   ATP + N-Acetyl-L-glutamate <=> ADP + n-acetylglutamyl-phosphate  (cytosol)
   Genes: DSHI_RS01615

17. N-acetyl-L-glutamate-5-semialdehyde:NADP+ 5-oxidoreductase (phosphrylating), EC 1.2.1.38
   NADPH + H+ + n-acetylglutamyl-phosphate => NADP + Phosphate + 2-Acetamido-5-oxopentanoate  (cytosol)
   Genes: DSHI_RS08955

18. 4-Guanidinobutanamide amidohydrolase, EC 3.5.1.4
   H2O + 4-Guanidinobutanamide => NH3 + 4-Guanidinobutanoate  (cytosol)
   Genes: DSHI_RS17745

19. L-Arginine amidinohydrolase, EC 3.5.3.1
   H2O + L-Arginine => Ornithine + Urea  (cytosol)
   Genes: DSHI_RS11740

20. trans-4-Hydroxy-L-proline:(acceptor) oxidoreductase, EC 1.5.-.-
   FAD + trans-4-Hydroxy-L-proline <=> FADH2 + 3-Hydroxy-L-1-pyrroline-5-carboxylate  (cytosol)
   Genes: DSHI_RS11750

21. Agmatine amidinohydrolase, EC 3.5.3.11
   H2O + Agmatine => Urea + Putrescine  (cytosol)
   Genes: DSHI_RS08835

22. 4-Aminobutyraldehyde:NAD+ oxidoreductase, EC 1.2.1.3
   H2O + NADP + 4-Aminobutanal => NADPH + 2 H+ + GABA  (cytosol)
   Genes: DSHI_RS15310 and DSHI_RS05600 and DSHI_RS07285 and DSHI_RS15330

23. 4-aminobutanal:NAD+ 1-oxidoreductase, EC 1.2.1.-, 1.2.1.19, 1.2.1.3
   H2O + NAD + 4-Aminobutanal => NADH + 2 H+ + GABA  (cytosol)
   Genes: DSHI_RS15310 and DSHI_RS05600 and DSHI_RS07285 and DSHI_RS15330

24. Urea-1-carboxylate amidohydrolase, EC 3.5.1.54
   H2O + 3 H+ + Allophanate => 2 CO2 + 2 NH3  (cytosol)
   Genes: DSHI_RS10335 and DSHI_RS10330

Genes: DSHI_RS07470, DSHI_RS18040, DSHI_RS02210, DSHI_RS11745, DSHI_RS04550, DSHI_RS11750, DSHI_RS04080, DSHI_RS17745, DSHI_RS01615, DSHI_RS11740, DSHI_RS13425, DSHI_RS15325, DSHI_RS08835, DSHI_RS15310, DSHI_RS05600, DSHI_RS07285, DSHI_RS15330, DSHI_RS07480, DSHI_RS08955, DSHI_RS10335, DSHI_RS10330, DSHI_RS02215, DSHI_RS04070

Subsystem: Arginine and proline metabolism